cleanWorkspace (franciscozorrilla/Chalmers-iGEM2018), a genome-scale metabolic model of an organism or community that the file does not name: subsystems with one or two reactions

- ATP + H2O -> ADP + phosphate in the system. HMR_8771 (EC 3.6.3.10, 3.6.3.8, 3.6.3.9), encoded by ABCB11 or ABCC1 or ABCC3 or ABCC4 or SLC51A or SLC51B or ABCB11 or ABCC3 or ABCC4 or SLC51A or SLC51B or ABCB11 or ABCC3 or ABCB4 or ABCA1 or ABCC2 or ABCC1 or ABCC5 or ABCC4 or ABCG5 or ABCG8 or ABCG1 or ABCA1 or ATP12A or ATP4A or ATP4B or ATP1A2 or ATP1A3 or ATP1A4 or ATP1B1 or ATP1A1 or ATP1A2 or ATP1A3 or ATP1B2 or ATP1A4 or ATP1A1 or ATP2B4 or ATP2C2 or ATP2B3 or ATP2B1 or ATP2A3 or ATP2B2 or ATP2A2 or ATP2C1 or ATP2A1 or ATP6V0A1 or ATP6V1H or ATP6AP1 or ATP6V0A4 or TCIRG1 or ATP6V0B or ATP6V0D2 or ATP6V0D1 or ATP6V0A2 or ATP6V0C or CA12 or CA2 or CA9 or CA14 or CA6 or CA1 or NAE1 or CA3 or ABCA1 or AP1G1 or CA4 or CA7 or CA5B or CA5A or CA8 or CA13 or IDH3G or PDZD4 or ABCD1 or SLC6A8 or PNCK or DUSP9 or SSR4 or SRPK3 or BCAP31 or PLXNB3 or L1CAM or ENSG00000215151 or SLC17A6 or SLC17A7 or SLC17A8 or ABCA1 or ABCB4 or ABCC1 or ABCC3 or ABCC4 or ABCC5 or SLC32A1 or SLC5A6.
Subsystem: Transport, mitochondrial

- CO2 + H2O <-> carbonate in the system. HMR_5407 (EC 4.2.1.1), encoded by CA12 or CA2 or CA9 or CA14 or CA6 or CA1 or NAE1 or CA3 or CA4 or CA7 or CA5B or CA5A or CA8 or CA13 or CA5B or CA5A.
Subsystem: Nitrogen metabolism

- H+ + heptadecanoyl-CoA + NADPH + oxygen -> (10Z)-heptadecenoyl-CoA + 2 H2O + NADP+ in the system. Stearoyl Coenzyme A 9-Desaturase (EC 1.14.19.1), encoded by SCD or SCD5.
- H+ + heptadecanoyl-CoA + NADPH + oxygen -> 9-heptadecenoyl-CoA + 2 H2O + NADP+ in the system. Stearoyl Coenzyme A 9-Desaturase (EC 1.14.19.1), encoded by SCD or SCD5.
Subsystem: Fatty acid desaturation (odd-chain)

- CoA + linoleic-carnitine -> L-carnitine + linoleoyl-CoA in the system. HMR_2745 (EC 2.3.1.7), encoded by CRAT or CPT2.
Subsystem: Carnitine shuttle (mitochondrial)

- 10 CoA + 10 H2O + 10 NAD+ + 10 oxygen + tricosanoyl-CoA -> 10 acetyl-CoA + 10 H+ + 10 H2O2 + 10 NADH + propanoyl-CoA in the system. HMR 3056, no gene assigned.
Subsystem: Beta oxidation of odd-chain fatty acids (peroxisomal)

- 2 ATP + 2 H2O -> 2 ADP + 2 phosphate in the system. HMR_1702, encoded by ABCB11 or ABCC3 or ABCC2 or ABCC1 or SLC18A1 or SLC18A2 or SLC18A3.
Subsystem: Transport, peroxisomal

- H+ + H2O + sulfoglycolithocholate -> glycolithocholate + sulfate in the system. Steryl-Sulfatase (EC 3.1.6.2), encoded by STS.
- AMP + choloyl-CoA + PPi <-> ATP + cholate + CoA in the system. HMR_1848 (EC 6.2.1.7), encoded by SLC27A5 or SLC27A2.
Subsystem: Bile acid recycling

- GSH + insulin-(SS) -> GSSG + Insulin-(SH)2 in the system. HMR_9806 (EC 5.3.4.1), encoded by PDIA5 or PDIA6 or PDIA4 or TMX3 or PDIA3 or PDIA2 or P4HB.
Subsystem: isolated